A KEGG organism pathway
Organism: Pectobacterium atrosepticum 21A (Prokaryotes > Bacteria > Enterobacteria > Pectobacterium)
Projected from a reference pathway through KEGG orthologs, so not all of it need apply to this organism.

[Reactions]
- 1D-myo-Inositol 3-phosphate => myo-Inositol. 1D-myo-Inositol 3-phosphate + H2O <=> myo-Inositol + Orthophosphate (R01187, EC 3.1.3.25). Catalysed by myo-inositol-1(or 4)-monophosphatase: suhB (GZ59_32550).
- Inositol 1-phosphate => myo-Inositol. Inositol 1-phosphate + H2O <=> myo-Inositol + Orthophosphate (R01185, EC 3.1.3.25). Catalysed by myo-inositol-1(or 4)-monophosphatase: suhB.
- myo-Inositol <=> 2,4,6/3,5-Pentahydroxycyclohexanone. myo-Inositol + NAD+ <=> 2,4,6/3,5-Pentahydroxycyclohexanone + NADH + H+ (R01183, EC 1.1.1.18). Catalysed by myo-inositol 2-dehydrogenase / D-chiro-inositol 1-dehydrogenase: idhA (GZ59_14970).
- 2,4,6/3,5-Pentahydroxycyclohexanone <=> 3D-3,5/4-Trihydroxycyclohexane-1,2-dione. 2,4,6/3,5-Pentahydroxycyclohexanone <=> 3D-3,5/4-Trihydroxycyclohexane-1,2-dione + H2O (R02782, EC 4.2.1.44). Catalysed by inosose dehydratase: mocC (GZ59_15030).
- 3D-3,5/4-Trihydroxycyclohexane-1,2-dione => 5-Deoxy-D-glucuronate. 3D-3,5/4-Trihydroxycyclohexane-1,2-dione + H2O <=> 5-Deoxy-D-glucuronate (R08603, EC 3.7.1.22). Catalysed by 3D-(3,5/4)-trihydroxycyclohexane-1,2-dione acylhydrolase (decyclizing): GZ59_14960.
- 5-Deoxy-D-glucuronate <=> 2-Deoxy-5-keto-D-gluconic acid (R08503, EC 5.3.1.30). Catalysed by 5-deoxy-glucuronate isomerase: GZ59_15040.
- 2-Deoxy-5-keto-D-gluconic acid => 2-Deoxy-5-keto-D-gluconic acid 6-phosphate. 2-Deoxy-5-keto-D-gluconic acid + ATP <=> 2-Deoxy-5-keto-D-gluconic acid 6-phosphate + ADP (R05661, EC 2.7.1.92). Catalysed by 5-dehydro-2-deoxygluconokinase: GZ59_15020.
- 3-Oxopropanoate => Acetyl-CoA. 3-Oxopropanoate + CoA + NAD+ <=> Acetyl-CoA + CO2 + NADH + H+ (R00705, EC 1.2.1.18, 1.2.1.27). Catalysed by malonate-semialdehyde dehydrogenase (acetylating) / methylmalonate-semialdehyde dehydrogenase: GZ59_14950.
- 3-Oxopropanoate => Acetyl-CoA. 3-Oxopropanoate + CoA + NADP+ <=> Acetyl-CoA + CO2 + NADPH + H+ (R00706, EC 1.2.1.18). Catalysed by malonate-semialdehyde dehydrogenase (acetylating) / methylmalonate-semialdehyde dehydrogenase: GZ59_14950.
- Glycerone phosphate => D-Glyceraldehyde 3-phosphate. D-Glyceraldehyde 3-phosphate <=> Glycerone phosphate (R01015, EC 5.3.1.1). Catalysed by triosephosphate isomerase (TIM): tpiA_1 (GZ59_08030), tpiA_2 (GZ59_43440).
- myo-Inositol 4-phosphate => myo-Inositol. myo-Inositol 4-phosphate + H2O <=> myo-Inositol + Orthophosphate (R01186, EC 3.1.3.25). Catalysed by myo-inositol-1(or 4)-monophosphatase: suhB.
- Phytic acid => Inositol 1,2,3,5,6-pentakisphosphate. Phytic acid + H2O <=> Inositol 1,2,3,5,6-pentakisphosphate + Orthophosphate (R03372, EC 3.1.3.26). Catalysed by 4-phytase / acid phosphatase: GZ59_42580.
- 1D-chiro-Inositol <=> 1-Keto-D-chiro-inositol. 1D-chiro-Inositol + NAD+ <=> 1-Keto-D-chiro-inositol + NADH + H+ (R09951, EC 1.1.1.369). Catalysed by myo-inositol 2-dehydrogenase / D-chiro-inositol 1-dehydrogenase: idhA.

Name of this pathway: Inositol phosphate metabolism - Pectobacterium atrosepticum 21A
KEGG pathway pato00562
Class: Metabolism > Carbohydrate metabolism
